Phosphatidylcholine Biosynthesis PC(24:0/18:1(11Z)) (SMP0166778, PW168447)

Organism: Rattus norvegicus
Category: Metabolite Pathway / Metabolic
Propagated by homology from PW015875

Summary:
Phosphatidylcholines (PC) are a class of phospholipids that incorporate a phosphocholine headgroup into a diacylglycerol backbone. They are the most abundant phospholipid in eukaryotic cell membranes and has both structural and signalling roles. In eukaryotes, there exist two phosphatidylcholine biosynthesis pathways: the Kennedy pathway and the methylation pathway. The Kennedy pathway begins with the direct phosphorylation of free choline into phosphocholine followed by conversion into CDP-choline and subsequently phosphatidylcholine. It is the major synthesis route in animals. The methylation pathway involves the 3 successive methylations of phosphatidylethanolamine to form phosphatidylcholine. The first reaction of the Kennedy pathway involves the cytosol-localized enzyme choline/ethanolamine kinase catalyzing the conversion of choline into phosphocholine. Second, choline-phosphate cytidylyltransferase, localized to the endoplasmic reticulum membrane, catalyzes the conversion of phosphocholine to CDP-choline. Last, choline/ethanolaminephosphotransferase catalyzes phosphatidylcholine biosynthesis from CDP-choline. It requires either magnesium or manganese ions as cofactors. A parallel Kennedy pathway forms phosphatidylethanolamine from ethanolamine - the only difference being a different enzyme, ethanolamine-phosphate cytidylyltransferase, catalyzing the second step. Phosphatidylethanolamine is also synthesized from phosphatidylserine in the mitochondrial membrane by phosphatidylserine decarboxylase. Phosphatidylethanolamine funnels into the methylation pathway in which phosphatidylethanolamine N-methyltransferase (PEMT) then catalyzes three sequential N-methylation steps to convert phosphatidylethanolamine to phosphatidylcholine. PEMT uses S-adenosyl-L-methionine as a methyl donor.

Reactions among these elements:
1. Ethanolamine + Adenosine triphosphate => O-Phosphoethanolamine + Adenosine diphosphate + Hydrogen Ion; catalyst: Choline/ethanolamine kinase (Chka)
2. Cytidine triphosphate + O-Phosphoethanolamine => Pyrophosphate + CDP-ethanolamine; catalyst: Ethanolamine-phosphate cytidylyltransferase (Pcyt2)
3. CDP-ethanolamine + DG(24:0/18:1(11Z)/0:0) => Cytidine monophosphate + PE(24:0/18:1(11Z)); catalyst: Choline/ethanolaminephosphotransferase
4. S-Adenosylmethionine + PE(24:0/18:1(11Z)) => S-Adenosylhomocysteine + PE-NMe(24:0/18:1(11Z)); catalyst: Phosphatidylethanolamine N-methyltransferase
5. PE-NMe(24:0/18:1(11Z)) + S-Adenosylmethionine => PE-NMe2(24:0/18:1(11Z)) + S-Adenosylhomocysteine; catalyst: Phosphatidylethanolamine N-methyltransferase
6. S-Adenosylmethionine + PE-NMe2(24:0/18:1(11Z)) => S-Adenosylhomocysteine + PC(24:0/18:1(11Z)); catalyst: Phosphatidylethanolamine N-methyltransferase
7. Choline + Adenosine triphosphate => Phosphorylcholine + Adenosine diphosphate; catalyst: Choline/ethanolamine kinase (Chka)
8. Phosphorylcholine + Cytidine triphosphate + Hydrogen Ion => CDP-Choline + Pyrophosphate; catalyst: Choline-phosphate cytidylyltransferase (Pcyt1a)
9. CDP-Choline + DG(24:0/18:1(11Z)/0:0) => Cytidine monophosphate + Hydrogen Ion + PC(24:0/18:1(11Z)); catalyst: Choline/ethanolaminephosphotransferase
10. Phosphorylcholine => CDP-Choline; catalyst: Choline-phosphate cytidylyltransferase A (Pcyt2)
11. PS(24:0/18:1(11Z)) => PE(24:0/18:1(11Z)) + Carbon dioxide; catalyst: Phosphatidylserine decarboxylase

Proteins:
Ethanolamine-phosphate cytidylyltransferase (Pcyt2, Q6AZ30); Ethanolamine-phosphate cytidylyltransferase (Pcyt2, O88637); Phosphatidylethanolamine N-methyltransferase (Pemt, Q08388); Phosphatidylethanolamine N-methyltransferase (Pemt, Q5BK89); Choline-phosphate cytidylyltransferase; Choline/ethanolamine kinase; Choline/EthanolaminePhosphoTransferase

Genes in the diagram:
Pcyt1b, Etnk2, Selenoi, Pisd

Metabolites:
Adenosine diphosphate; Adenosine triphosphate; Carbon dioxide; CDP-Choline; CDP-ethanolamine; Choline; Cytidine monophosphate; Cytidine triphosphate; DG(24:0/18:1(11Z)/0:0); Ethanolamine; Hydrogen Ion; O-Phosphoethanolamine; PC(24:0/18:1(11Z)); PE(24:0/18:1(11Z)); PE-NMe(24:0/18:1(11Z)); PE-NMe2(24:0/18:1(11Z)); Phosphorylcholine; PS(24:0/18:1(11Z)); Pyrophosphate; S-Adenosylhomocysteine; S-Adenosylmethionine

References:
PMID 10493918, PMID 15489334, PMID 22673903, PMID 15057822, PMID 15632090